L-arginine degradation IV (arginine decarboxylase/agmatine deiminase pathway) in an organism or community that the file does not name
Subsystem of Soybean_GSMM (LucianaMartins26/DielModels), a genome-scale metabolic model of an organism or community that the file does not name. It holds 3 reactions and 7 genes.
The model file names no subsystems; reactions are grouped by the subsystem or pathway that their identifiers have in BiGG, VMH, KEGG or MetaCyc, so a group may be only a fragment of its pathway.

reaction | equation | compartment | EC | gene rule | PMID
ARGDECARBOX-RXN_c: L-Arginine carboxy-lyase | L-arginine + H+ => agmatine + CO2 | cytosol | - | GN7V-43021 or GN7V-52890 or GN7V-57005 | -
AGMATINE-DEIMINASE-RXN_c: Agmatine iminohydrolase | agmatine + H2O => ammonium + N-carbamoylputrescine | cytosol | - | GN7V-49418 | -
N-CARBAMOYLPUTRESCINE-AMIDASE-RXN_c: N-Carbamoylputrescine amidohydrolase | N-carbamoylputrescine + 2 H+ + H2O => ammonium + CO2 + putrescine | cytosol | - | GN7V-55919 or GN7V-60749 or GN7V-63735 | -

Genes: GN7V-49418, GN7V-43021, GN7V-52890, GN7V-57005, GN7V-55919, GN7V-60749, GN7V-63735